biotin biosynthesis I in Bacteroides stercorirosoris
Subsystem of 871324.0 (lanl/friendlyNets), a genome-scale metabolic model of Bacteroides stercorirosoris. It holds 10 reactions and 12 genes.
The model file names no subsystems; reactions are grouped by the subsystem or pathway that their identifiers have in BiGG, VMH, KEGG or MetaCyc, so a group may be only a fragment of its pathway.

1. rxn41452_c0, EC 2.1.1.197
   S-Adenosyl-L-methionine + Malonyl-acyl-carrierprotein- <-> S-Adenosyl-homocysteine + Malonyl-acp-methyl-ester  (cytosol)
   Genes: WP_117988864.1

2. 3-oxo-glutaryl-[acp] methyl ester synthase
   Malonyl-acp-methyl-ester + Malonyl-acyl-carrierprotein- <-> CO2 + ACP + 3-Ketoglutaryl-ACP-methyl-ester  (cytosol)
   Genes: WP_117986768.1 or WP_117986763.1 or WP_025835179.1 or WP_117986761.1

3. 3-oxo-glutaryl-[acp] methyl ester reductase, EC 1.1.1.100
   3-Ketoglutaryl-ACP-methyl-ester + NADPH + H+ <-> 3-Hydroxyglutaryl-ACP-methyl-ester + NADP  (cytosol)
   Genes: WP_117987277.1 or WP_117987393.1

4. RXN-11477, EC 4.2.1.59
   3-Hydroxyglutaryl-ACP-methyl-ester -> H2O + Enoylglutaryl-ACP-methyl-esters  (cytosol)
   Genes: WP_025832322.1

5. RXN-11478, EC 1.3.1.10
   Enoylglutaryl-ACP-methyl-esters + NADPH + H+ <-> Glutaryl-ACP-methyl-esters + NADP  (cytosol)
   Genes: WP_025830876.1

6. RXN-11479, EC 2.3.1.41
   Malonyl-acyl-carrierprotein- + Glutaryl-ACP-methyl-esters -> CO2 + ACP + 3-Ketopimeloyl-ACP-methyl-esters  (cytosol)
   Genes: WP_117986768.1

7. 3-oxo-pimeloyl-[acp] methyl ester reductase, EC 1.1.1.100
   3-Ketopimeloyl-ACP-methyl-esters + NADPH + H+ <-> NADP + 3-hydroxypimeloyl-ACP-methyl-esters  (cytosol)
   Genes: WP_259322267.1 or WP_117988470.1 or WP_117987277.1 or WP_117987393.1

8. RXN-11481, EC 4.2.1.59
   3-hydroxypimeloyl-ACP-methyl-esters -> H2O + Enoylpimeloyl-ACP-methyl-esters  (cytosol)
   Genes: WP_025832322.1

9. RXN-11482, EC 1.3.1.10
   Enoylpimeloyl-ACP-methyl-esters + NADPH + H+ <-> NADP + O-[S-(6-methoxycarbonylhexanoyl)pantetheine-4'-phosphoryl]-L-serine(1-) residue  (cytosol)
   Genes: WP_025830876.1

10. biotin synthase, EC 2.8.1.6
   2 S-Adenosyl-L-methionine + L-Cysteine + Dethiobiotin -> 2 5'-Deoxyadenosine + L-Alanine + 2 L-Methionine + BIOT  (cytosol)
   Genes: WP_117988862.1

Genes: WP_117987277.1, WP_117987393.1, WP_025830876.1, WP_025832322.1, WP_117986768.1, WP_117986763.1, WP_025835179.1, WP_117986761.1, WP_117988864.1, WP_259322267.1, WP_117988470.1, WP_117988862.1